AGORA2 Staphylococcus aureus subsp aureus CIGC345D: Drug metabolism
Organism: Staphylococcus aureus subsp aureus CIGC345D
7 reactions and 4 genes.

1. 5-aminosalicylic acid acetylation
   5-Aminosalicylic Acid (Mesalamine) [extracellular space] + Acetyl-CoA [cytosol] => N-Acetyl-5-Aminosalicylic Acid [extracellular space] + Coenzyme A [cytosol]
   Genes: 931457.3.1051_49.peg

2. Glycerone Phosphate Phosphohydrolase (Fostamatinib)
   O2 [extracellular space] + R788 (Fostamatinib) [extracellular space] => Carbon dioxide [extracellular space] + proton [cytosol] + hydrogenphosphate [cytosol] + R406 [extracellular space]
   Genes: 931457.3.1122.peg

3. Chloramphenicol Microbiota nitroreduction
   Chloramphenicol + proton + Nicotinamide adenine dinucleotide phosphate - reduced <=> Water + Nicotinamide adenine dinucleotide phosphate + Nitrosochloramphenicol  (cytosol)
   Genes: 931457.3.1227.peg

4. Clonazepam Microbiota nitroreduction
   Clonazepam + 3 proton + 3 Nicotinamide adenine dinucleotide phosphate - reduced <=> 7-Aminoclonazepam + 2 Water + 3 Nicotinamide adenine dinucleotide phosphate  (cytosol)
   Genes: 931457.3.1227.peg

5. Cytidine Deaminase (Gemcitabine)
   Gemcitabine + Water + proton => 2,2-Difluorodeoxyuridine + Ammonium  (cytosol)
   Genes: 931457.3.1993.peg

6. 5-aminosalicylic acid acetylation
   Acetyl-CoA [cytosol] + Isoniazid [extracellular space] <=> N-Acetylisoniazid [extracellular space] + Coenzyme A [cytosol]
   Genes: 931457.3.1051_49.peg

7. Nitrazepam Microbiota nitroreduction
   3 proton + 3 Nicotinamide adenine dinucleotide phosphate - reduced + Nitrazepam, Benzalin, Neozepam <=> 7-Amino Nitrozepam + 2 Water + 3 Nicotinamide adenine dinucleotide phosphate  (cytosol)
   Genes: 931457.3.1227.peg